Pathway: Porphyrin metabolism - Bacillus cereus B4264
KEGG pathway bcb00860
Organism: Bacillus cereus B4264 (Prokaryotes > Bacteria > Bacilli > Bacillus)
The steps and any description are KEGG's general ones. This genome's genes are matched to them by orthology.
Class: Metabolism > Metabolism of cofactors and vitamins

Porphyrins are a group of chemical compounds with the backbone ring structure consisting of four linked pyrrole units. Metal complexes of porphyrins, as well as those of corrinoids with the one-carbon shorter ring structure, play important biological roles. They include iron-containing heme, magnesium-containing chlorophyll, nickel-containing coenzyme F430 and cobalt-containing cobamide (such as vitamin B12 coenzyme) as shown in this map.

## Heme biosynthesis, bacteria, glutamyl-tRNA => coproporphyrin III => heme (module M00926, complete in this genome)
Step 1: L-Glutamyl-tRNA(Glu) => (S)-4-Amino-5-oxopentanoate. L-Glutamyl-tRNA(Glu) + NADPH + H+ <=> (S)-4-Amino-5-oxopentanoate + tRNA(Glu) + NADP+ (R04109, EC 1.2.1.70). Catalysed by glutamyl-tRNA reductase: hemA (BCB4264_A4584).
Step 2: (S)-4-Amino-5-oxopentanoate => 5-Aminolevulinate. 5-Aminolevulinate <=> (S)-4-Amino-5-oxopentanoate (R02272, EC 5.4.3.8). Catalysed by glutamate-1-semialdehyde 2,1-aminomutase: hemL1 (BCB4264_A0536), hemL2 (BCB4264_A4579).
Step 3: 5-Aminolevulinate => Porphobilinogen. 2 5-Aminolevulinate <=> Porphobilinogen + 2 H2O (R00036, EC 4.2.1.24). Catalysed by porphobilinogen synthase: hemB (BCB4264_A4580).
Step 4: Porphobilinogen => Hydroxymethylbilane. 4 Porphobilinogen + H2O <=> Hydroxymethylbilane + 4 Ammonia (R00084, EC 2.5.1.61). Catalysed by hydroxymethylbilane synthase: hemC (BCB4264_A4582).
Step 5: Hydroxymethylbilane => Uroporphyrinogen III. Hydroxymethylbilane <=> Uroporphyrinogen III + H2O (R03165, EC 4.2.1.75). Catalysed by uroporphyrinogen-III synthase: hemD (BCB4264_A4581); uroporphyrinogen III methyltransferase / synthase: BCB4264_A2150.
Step 6: Uroporphyrinogen III => Coproporphyrinogen III. Uroporphyrinogen III <=> Coproporphyrinogen III + 4 CO2 (R03197, EC 4.1.1.37). Catalysed by uroporphyrinogen decarboxylase: hemE (BCB4264_A1103).
Step 7: Coproporphyrinogen III => Coproporphyrin III. Coproporphyrinogen III + 3 Oxygen <=> Coproporphyrin III + 3 Hydrogen peroxide (R04178, EC 1.3.3.15). Catalysed by protoporphyrinogen/coproporphyrinogen III oxidase: hemY2 (BCB4264_A2383), hemY1 (BCB4264_A1105).
Step 8: Coproporphyrin III => Fe-coproporphyrin III. Fe-coproporphyrin III + 2 H+ <=> Coproporphyrin III + Fe2+ (R11329, EC 4.99.1.9). Catalysed by protoporphyrin/coproporphyrin ferrochelatase: hemH2 (BCB4264_A1208), hemH1 (BCB4264_A1104).
Step 9: Fe-coproporphyrin III => Heme. Fe-coproporphyrin III + 2 Hydrogen peroxide <=> Heme + 2 CO2 + 4 H2O (R11522, EC 1.3.98.5). Catalysed by hydrogen peroxide-dependent heme synthase: BCB4264_A5511.

## Siroheme biosynthesis, glutamyl-tRNA => siroheme (module M00846, complete in this genome)
Step 1: L-Glutamyl-tRNA(Glu) => (S)-4-Amino-5-oxopentanoate. Reaction R04109 (hemA), as in step 1 of module M00926.
Step 2: (S)-4-Amino-5-oxopentanoate => 5-Aminolevulinate. Reaction R02272 (hemL1, hemL2), as in step 2 of module M00926.
Step 3: 5-Aminolevulinate => Porphobilinogen. Reaction R00036 (hemB), as in step 3 of module M00926.
Step 4: Porphobilinogen => Hydroxymethylbilane. Reaction R00084 (hemC), as in step 4 of module M00926.
Step 5: Hydroxymethylbilane => Uroporphyrinogen III. Reaction R03165 (hemD, BCB4264_A2150), as in step 5 of module M00926.
Step 6: Uroporphyrinogen III => Precorrin 2. 2 S-Adenosyl-L-methionine + Uroporphyrinogen III <=> 2 S-Adenosyl-L-homocysteine + Precorrin 2 (R03194, EC 2.1.1.107). Catalysed by uroporphyrin-III C-methyltransferase: cysG (BCB4264_A1481); uroporphyrinogen III methyltransferase / synthase: BCB4264_A2150.
Step 7: Precorrin 2 => Sirohydrochlorin. Precorrin 2 + NAD+ <=> Sirohydrochlorin + NADH + H+ (R03947, EC 1.3.1.76). Catalysed by precorrin-2 dehydrogenase: BCB4264_A1483, BCB4264_A2148.
Step 8: Sirohydrochlorin => Siroheme. Siroheme + 2 H+ <=> Fe2+ + Sirohydrochlorin (R02864, EC 4.99.1.4). Catalysed by sirohydrochlorin ferrochelatase: BCB4264_A1482.

## Heme biosynthesis, plants and bacteria, glutamate => heme (module M00121, partly present)
Step 1: L-Glutamate => L-Glutamyl-tRNA(Glu). Reaction R05578. No gene is listed for this step.
Step 2: L-Glutamyl-tRNA(Glu) => (S)-4-Amino-5-oxopentanoate. Reaction R04109 (hemA), as in step 1 of module M00926.
Step 3: (S)-4-Amino-5-oxopentanoate => 5-Aminolevulinate. Reaction R02272 (hemL1, hemL2), as in step 2 of module M00926.
Step 4: 5-Aminolevulinate => Porphobilinogen. Reaction R00036 (hemB), as in step 3 of module M00926.
Step 5: Porphobilinogen => Hydroxymethylbilane. Reaction R00084 (hemC), as in step 4 of module M00926.
Step 6: Hydroxymethylbilane => Uroporphyrinogen III. Reaction R03165 (hemD, BCB4264_A2150), as in step 5 of module M00926.
Step 7: Uroporphyrinogen III => Coproporphyrinogen III. Reaction R03197 (hemE), as in step 6 of module M00926.
Step 8: Coproporphyrinogen III => Protoporphyrinogen IX. Coproporphyrinogen III + 2 S-Adenosyl-L-methionine <=> Protoporphyrinogen IX + 2 CO2 + 2 L-Methionine + 2 5'-Deoxyadenosine (R06895, EC 1.3.98.3). Catalysed by oxygen-independent coproporphyrinogen III oxidase: BCB4264_A0926, hemN (BCB4264_A4436).
Step 9: Protoporphyrinogen IX => Protoporphyrin. Protoporphyrinogen IX + 3 Oxygen <=> Protoporphyrin + 3 Hydrogen peroxide (R03222, EC 1.3.3.4). Catalysed by protoporphyrinogen/coproporphyrinogen III oxidase: hemY2, hemY1.
Step 10: Protoporphyrin => Heme. Protoporphyrin + Fe2+ <=> Heme + 2 H+ (R00310, EC 4.98.1.1). Catalysed by protoporphyrin/coproporphyrin ferrochelatase: hemH2, hemH1.

## Further reactions
  Cob(II)yrinate a,c diamide => Adenosyl cobyrinate a,c diamide. 2 ATP + 2 Cob(II)yrinate a,c diamide + [Reduced NADPH---hemoprotein reductase] <=> 2 Triphosphate + 2 Adenosyl cobyrinate a,c diamide + [Oxidized NADPH---hemoprotein reductase] (R12184, EC 2.5.1.17). Catalysed by cob(I)alamin adenosyltransferase: BCB4264_A1533.
  Cob(I)yrinate a,c diamide => Adenosyl cobyrinate a,c diamide. Cob(I)yrinate a,c diamide + ATP <=> Adenosyl cobyrinate a,c diamide + Triphosphate (R05220, EC 2.5.1.17). Catalysed by cob(I)alamin adenosyltransferase: BCB4264_A1533.
  Uroporphyrinogen I => Coproporphyrinogen I. Uroporphyrinogen I <=> Coproporphyrinogen I + 4 CO2 (R04972, EC 4.1.1.37). Catalysed by uroporphyrinogen decarboxylase: hemE.
  Fe2+ => Fe3+. Oxygen + 4 Fe2+ + 4 H+ <=> 4 Fe3+ + 2 H2O (R00078, EC 1.16.3.1). Catalysed by bacterioferritin: BCB4264_A1034.
  Heme => Heme O. Heme + H2O + trans,trans-Farnesyl diphosphate <=> Heme O + Diphosphate (R07411, EC 2.5.1.141). Catalysed by heme o synthase: BCB4264_A4047.
  Heme O => Heme A. Heme O + H2O + 2 Acceptor <=> Heme A + 2 Reduced acceptor (R07412, EC 1.17.99.9). Catalysed by heme a synthase: ctaA (BCB4264_A4049).
  Heme => 5-Oxo-delta-bilirubin + Fe2+. Heme + 5 Reduced acceptor + 4 Oxygen <=> 5-Oxo-delta-bilirubin + Fe2+ + Formaldehyde + 5 Acceptor + 4 H2O (R10468, EC 1.14.99.48). Catalysed by heme oxygenase (staphylobilin-producing): isdG (BCB4264_A4651), BCB4264_A2988.
  Cob(I)alamin => Cobamide coenzyme. ATP + Cob(I)alamin <=> Triphosphate + Cobamide coenzyme (R01492, EC 2.5.1.17). Catalysed by cob(I)alamin adenosyltransferase: BCB4264_A1533.
  Cobinamide => Adenosyl cobinamide. ATP + Cobinamide <=> Triphosphate + Adenosyl cobinamide (R07268, EC 2.5.1.17). Catalysed by cob(I)alamin adenosyltransferase: BCB4264_A1533.

## Modules complete in this genome
  Siroheme biosynthesis, glutamyl-tRNA => siroheme (M00846)
  Heme biosynthesis, bacteria, glutamyl-tRNA => coproporphyrin III => heme (M00926)
